1807752.0 (lanl/friendlyNets): biotin biosynthesis I
Organism: Bacteroidales bacterium H4
3 reactions and 3 genes.
The model file names no subsystems; reactions are grouped by the subsystem or pathway that their identifiers have in BiGG, VMH, KEGG or MetaCyc, so a group may be only a fragment of its pathway.

1. RXN-11481 (rxn21862_c0), EC 4.2.1.59
   3-hydroxypimeloyl-ACP-methyl-esters => Enoylpimeloyl-ACP-methyl-esters + H2O  (cytosol)
   Genes: MDA3821339.1 or MDA3822730.1

2. 3-oxo-glutaryl-[acp] methyl ester synthase (rxn47768_c0)
   Malonyl-acp-methyl-ester + Malonyl-acyl-carrierprotein- <=> 3-Ketoglutaryl-ACP-methyl-ester + CO2 + ACP  (cytosol)
   Genes: MDA3823424.1

3. RXN-11477 (rxn21858_c0), EC 4.2.1.59
   3-Hydroxyglutaryl-ACP-methyl-ester => Enoylglutaryl-ACP-methyl-esters + H2O  (cytosol)
   Genes: MDA3821339.1 or MDA3822730.1